Nitrogen metabolism in Peptostreptococcus stomatis DSM 17678
Subsystem of EMBL GEMs Peptostreptococcus stomatis DSM 17678, a genome-scale metabolic model of Peptostreptococcus stomatis DSM 17678. It holds 3 reactions.
The model file names no subsystems; reactions are grouped by the subsystem or pathway that their identifiers have in BiGG, VMH, KEGG or MetaCyc, so a group may be only a fragment of its pathway.

1. Agmatine deaminase (AGMDA), EC 3.5.3.12
   Agmatine + H2O => H+ + Ammonium + N-Carbamoylputrescine  (cytosol)

2. N-carbamoylputrescine amidohydrolase (CBPAH)
   2 H+ + 2 H2O + N-Carbamoylputrescine => Bicarbonate + Ammonium + Putrescine  (cytosol)

3. Nitrite Reductase (Menaquinole-8, periplasm) (NTRIR4pp)
   3 Menaquinol 8 [cytosol] + 2 H+ [periplasm] + Nitrite [periplasm] => 3 Menaquinone 8 [cytosol] + 2 H2O [periplasm] + Ammonium [periplasm]